Model Exported from COBRA Toolbox (emilpaulitz/PCM): MetaCyc:UDP-N-acetyl-D-glucosamine biosynthesis II
Organism: an organism or community that the file does not name
7 reactions and 1 gene.

1. UTP:N-acetyl-alpha-D-glucosamine-1-phosphate uridylyltransferase
   Uridine triphosphate + H+, proton + N-Acetyl-alpha-D-glucosamine 1-phosphate -> Diphosphate, Pyrophosphate + UDP-N-acetyl-alpha-D-glucosamine  (chloroplast)
   Note: Evidence and GPR from Uniprot or BRENDA

2. L-glutamine:D-fructose-6-phosphate isomerase (deaminating);
   Glutamine + D-Fructose 6-phosphate -> Glutamate + H+, proton + D-Glucosamine 6-phosphate  (chloroplast)
   Note: Evidence and GPR from Uniprot or BRENDA

3. L-glutamine:D-fructose-6-phosphate isomerase (deaminating); (reversible)
   Glutamate + H+, proton + D-Glucosamine 6-phosphate -> Glutamine + D-Fructose 6-phosphate  (chloroplast)
   Note: Evidence and GPR from Uniprot or BRENDA

4. alpha-D-Glucose 6-phosphate ketol-isomerase (reversible), EC 5.3.1.9
   D-Fructose 6-phosphate -> alpha-D-Glucose 6-phosphate  (chloroplast)
   Genes: ATKyr_1_4G31930

5. alpha-D-Glucose 6-phosphate ketol-isomerase, EC 5.3.1.9
   alpha-D-Glucose 6-phosphate -> D-Fructose 6-phosphate  (chloroplast)
   Genes: ATKyr_1_4G31930

6. N-acetyl-D-glucosamine 1-phosphate 1,6-phosphomutase
   N-Acetyl-D-glucosamine 6-phosphate -> N-Acetyl-alpha-D-glucosamine 1-phosphate  (chloroplast)
   Note: Evidence and GPR from Uniprot or BRENDA

7. N-acetyl-D-glucosamine 1-phosphate 1,6-phosphomutase (reversible)
   N-Acetyl-alpha-D-glucosamine 1-phosphate -> N-Acetyl-D-glucosamine 6-phosphate  (chloroplast)
   Note: Evidence and GPR from Uniprot or BRENDA